reduced_model_S13 (LewisLabUCSD/iCHO3K): THIAMINE METABOLISM
Organism: an organism or community that the file does not name
3 reactions and 1 gene.

reaction | equation | compartment | EC | gene rule | PMID
TDPm: thiamin pyrophosphatase, mitochondrial | h2o + thiamine diphosphate → H+ + phosphate + thiamin monophosphate | mitochondrion | 3.6.1, 3.6.1.-, 3.6.1.15 | - | -
TMDPK: Thiamin pyrophosphokinase (EC 2.7.6.2) | atp c10h12n5o13p3 + thiamin → amp c10h12n5o7p + H+ + thiamine diphosphate | cytosol | 2.7.6.2 | Tpk1 | -
TMDPPK: thiamine-diphosphate kinase | atp c10h12n5o13p3 + thiamine diphosphate → adp c10h12n5o10p2 + thiamin triphosphate c12h16n4o10p3s | cytosol | 2.7.4.15, 2.7.6.2 | - | -